KBase model GCF_000019345.1: Nitrogen metabolism
Organism: Ureaplasma parvum serovar 3 str. ATCC 27815
4 reactions.
The model file names no subsystems; reactions are grouped by the subsystem or pathway that their identifiers have in BiGG, VMH, KEGG or MetaCyc, so a group may be only a fragment of its pathway.

reaction | equation | compartment | EC | gene rule | PMID
nitrous-oxide:NAD+ oxidoreductase | H2O + NAD + Nitrous oxide -> NADH + H+ + 2 NO | cytosol | 1.7.1.14 | - | -
nitric-oxide:ferricytochrome-c oxidoreductase | H2O + Cytochrome c3+ + NO -> 2 H+ + Nitrite + Cytochrome c2+ | cytosol | 1.7.2.1 | - | -
Ammonia:ferredoxin oxidoreductase | 8 H+ + Nitrite + 6 Reducedferredoxin -> 2 H2O + NH3 + 6 Oxidizedferredoxin | cytosol | 1.7.7.1 | - | -
reduced ferredoxin:dinitrogen oxidoreductase (ATP-hydrolysing) | 16 ADP + 16 Phosphate + 2 NH3 + 6 H+ + 8 Oxidizedferredoxin + H2 -> 16 H2O + 16 ATP + N2 + 8 Reducedferredoxin | cytosol | 1.18.6.1 | - | -